Tetracycline biosynthesis in Pasteurella multocida subsp. multocida str. 3480
Subsystem of Path2Models BMID000000142103, a genome-scale metabolic model of Pasteurella multocida subsp. multocida str. 3480. It holds 1 reaction and 4 genes.
The model assigns no subsystems; reactions are grouped by the KEGG pathway of their KEGG reaction, so a group may be only a fragment of its pathway. Arrows are two-way because the pipeline did not curate directions.

- H(+) + malonyl-CoA(5-) + ADP + phosphate ⇌ acetyl-CoA(4-) + ATP + bicarbonate in the intracellular. Acetyl-CoA:carbon-dioxide ligase (ADP-forming) (EC 6.4.1.2), encoded by NT08PM_0128 or NT08PM_0129 or NT08PM_0662 or NT08PM_1035.